Thiamine metabolism - Sphingobacterium sp. R2
KEGG pathway sprz00730
Organism: Sphingobacterium sp. R2 (Prokaryotes > Bacteria > Bacteroidota > Sphingobacterium)
Genes are placed on KEGG's reference pathway by orthology. The organism may not use every step.
Only part of this genome's gene assignments is listed here.
Class: Metabolism > Metabolism of cofactors and vitamins

Thiamine salvage pathway, HMP/HET => TMP (module M00899, complete in this genome):
(1) 5-(2-Hydroxyethyl)-4-methylthiazole => 4-Methyl-5-(2-phosphooxyethyl)thiazole. ATP + 5-(2-Hydroxyethyl)-4-methylthiazole <=> ADP + 4-Methyl-5-(2-phosphooxyethyl)thiazole (R04448, EC 2.7.1.50). Catalysed by hydroxyethylthiazole kinase: thiM (VXM68_20080).
(2) New starting compound: 4-Amino-5-hydroxymethyl-2-methylpyrimidine => 4-Amino-2-methyl-5-(phosphooxymethyl)pyrimidine. ATP + 4-Amino-5-hydroxymethyl-2-methylpyrimidine <=> ADP + 4-Amino-2-methyl-5-(phosphooxymethyl)pyrimidine (R03471, EC 2.7.1.49). Catalysed by hydroxymethylpyrimidine/phosphomethylpyrimidine kinase: thiD (VXM68_20090).
(3) 4-Amino-2-methyl-5-(phosphooxymethyl)pyrimidine => 4-Amino-5-hydroxymethyl-2-methylpyrimidine diphosphate. ATP + 4-Amino-2-methyl-5-(phosphooxymethyl)pyrimidine <=> ADP + 4-Amino-5-hydroxymethyl-2-methylpyrimidine diphosphate (R04509, EC 2.7.4.7). Catalysed by hydroxymethylpyrimidine/phosphomethylpyrimidine kinase: thiD.
(4) 4-Amino-5-hydroxymethyl-2-methylpyrimidine diphosphate + 4-Methyl-5-(2-phosphooxyethyl)thiazole => Thiamin monophosphate. Reaction R03223.

Thiamine biosynthesis, prokaryotes, AIR (+ DXP/tyrosine) => TMP/TPP (module M00127, partly present):
(1) Sulfur-carrier protein => Adenylyl-[sulfur-carrier protein]. Reaction R07459.
(2) Adenylyl-[sulfur-carrier protein] => Thiocarboxy-[sulfur-carrier protein]. Reaction R07461.
(3) New starting compound: L-Tyrosine => Iminoglycine. L-Tyrosine + S-Adenosyl-L-methionine + Reduced acceptor <=> Iminoglycine + 4-Cresol + 5'-Deoxyadenosine + L-Methionine + Acceptor (R10246, EC 4.1.99.19). Catalysed by 2-iminoacetate synthase: thiH (VXM68_18635).
(4) 1-Deoxy-D-xylulose 5-phosphate + Iminoglycine + Thiocarboxy-[sulfur-carrier protein] => 2-[(2R,5Z)-2-Carboxy-4-methylthiazol-5(2H)-ylidene]ethyl phosphate. 1-Deoxy-D-xylulose 5-phosphate + Iminoglycine + Thiocarboxy-[sulfur-carrier protein] <=> 2-[(2R,5Z)-2-Carboxy-4-methylthiazol-5(2H)-ylidene]ethyl phosphate + Sulfur-carrier protein + 2 H2O (R10247, EC 2.8.1.10). Catalysed by thiazole synthase: VXM68_18630.
(5) 2-[(2R,5Z)-2-Carboxy-4-methylthiazol-5(2H)-ylidene]ethyl phosphate => 2-(2-Carboxy-4-methylthiazol-5-yl)ethyl phosphate. Reaction R09977.
(6) New starting compound: Aminoimidazole ribotide => 4-Amino-2-methyl-5-(phosphooxymethyl)pyrimidine. Aminoimidazole ribotide + S-Adenosyl-L-methionine <=> 4-Amino-2-methyl-5-(phosphooxymethyl)pyrimidine + 5'-Deoxyadenosine + L-Methionine + Formate + CO (R03472, EC 4.1.99.17). Catalysed by phosphomethylpyrimidine synthase: thiC (VXM68_18615).
(7) 4-Amino-2-methyl-5-(phosphooxymethyl)pyrimidine => 4-Amino-5-hydroxymethyl-2-methylpyrimidine diphosphate. Reaction R04509 (thiD), as in step 3 of module M00899.
(8) 4-Amino-5-hydroxymethyl-2-methylpyrimidine diphosphate + 2-(2-Carboxy-4-methylthiazol-5-yl)ethyl phosphate => Thiamin monophosphate. Reaction R10712.
(9) Thiamin monophosphate => Thiamin diphosphate. ATP + Thiamin monophosphate <=> ADP + Thiamin diphosphate (R00617, EC 2.7.4.16). Catalysed by thiamine-monophosphate kinase: thiL (VXM68_05185).

Further reactions:
Thiamin monophosphate => Thiamine. Thiamin monophosphate + H2O <=> Thiamine + Orthophosphate (R02135, EC 3.1.3.100). Catalysed by ribosome biogenesis GTPase / thiamine phosphate phosphatase: rsgA (VXM68_04695).
Thiamin diphosphate => Thiamin monophosphate. Thiamin diphosphate + H2O <=> Thiamin monophosphate + Orthophosphate (R00615, EC 3.6.1.-). Catalysed by ribosome biogenesis GTPase / thiamine phosphate phosphatase: rsgA.
Thiamin diphosphate => Thiamin triphosphate. Thiamin diphosphate + ADP <=> Thiamin triphosphate + AMP (R11319, EC 2.7.4.3). Catalysed by adenylate kinase: VXM68_19920.
D-Glyceraldehyde 3-phosphate + Pyruvate => 1-Deoxy-D-xylulose 5-phosphate. Pyruvate + D-Glyceraldehyde 3-phosphate <=> 1-Deoxy-D-xylulose 5-phosphate + CO2 (R05636, EC 2.2.1.7). Catalysed by 1-deoxy-D-xylulose-5-phosphate synthase: dxs (VXM68_05195), dxs (VXM68_16060).

Modules complete in this genome:
Thiamine salvage pathway, HMP/HET => TMP (M00899)
